One subsystem of AGORA2 Escherichia coli DEC13C, a genome-scale metabolic model of Escherichia coli DEC13C, version 2.01: 5 reactions and 9 genes.

1. Propanoate:CoA ligase (AMP-forming) irreversible
   ATP + proton + Propionate => Propinol adenylate + Diphosphate  (cytosol)
   Genes: BC76_RS01825 or WP_000078240.1

2. Propinol Adenylate:Coa Ligase (AMP-Forming) Ec:6.2.1.17 Ec:6.2.1.1
   Propinol adenylate + Coenzyme A <=> AMP + proton + Propanoyl-CoA  (cytosol)
   Genes: WP_000078240.1 or BC76_RS01825

3. ATP:(R)-Glycerate 3-Phosphotransferase Ec:2.7.1.31
   ATP + D-glycerate => 3-Phospho-D-glycerate + ADP + proton  (cytosol)
   Genes: (BC76_RS21420 or WP_001299416.1 or WP_000706358.1) or (BC76_RS10640 or BC76_RS15105 or WP_000789751.1)

4. Isocitrate:NADP+ Oxidoreductase (Decarboxylating) Ec:1.1.1.42
   Isocitrate + Nicotinamide adenine dinucleotide phosphate <=> oxalatosuccinate(3-) + proton + Nicotinamide adenine dinucleotide phosphate - reduced  (cytosol)
   Genes: BC76_RS17610

5. Oxalosuccinate:NADP+ Oxidoreductase (Decarboxylating) Ec:1.1.1.42
   oxalatosuccinate(3-) + proton => 2-Oxoglutarate + Carbon dioxide  (cytosol)
   Genes: BC76_RS17610

Subsystem: Unassigned